One subsystem of Gut microbiome atlas model msp_1012, a genome-scale metabolic model of Intestinimonas massiliensis (metagenomic species pangenome msp_1012): 11 reactions.
The model file names no subsystems; reactions are grouped by the subsystem or pathway that their identifiers have in BiGG, VMH, KEGG or MetaCyc, so a group may be only a fragment of its pathway.

1. N6-Acetyl-LL-2,6-diaminoheptanedioate amidohydrolase, EC 3.5.1.47
   H2O + N-acetyl-LL-2,6-diaminopimelate → Acetate + LL-2,6-Diaminopimelate  (cytosol)

2. N-Succinyl-LL-2,6-diaminoheptanedioate amidohydrolase, EC 3.5.1.18
   H2O + N-Succinyl-L-2,6-diaminopimelate ⇌ Succinate + LL-2,6-Diaminopimelate  (cytosol)

3. LL-2,6-Diaminoheptanedioate 2-epimerase, EC 5.1.1.7
   LL-2,6-Diaminopimelate ⇌ meso-2,6-Diaminopimelate  (cytosol)

4. meso-2,6-Diaminoheptanedioate carboxy-lyase, EC 4.1.1.20
   H+ + meso-2,6-Diaminopimelate → CO2 + L-Lysine  (cytosol)

5. UDP-N-acetylmuramoyl-L-alanyl-D-glutamate:meso-2,6-, EC 6.3.2.13
   ATP + meso-2,6-Diaminopimelate + UDP-N-acetylmuramoyl-L-alanyl-D-glutamate → ADP + Phosphate + H+ + UDP-N-acetylmuramoyl-L-alanyl-D-gamma-glutamyl-meso-2-6-diaminopimelate  (cytosol)

6. UDP-N-acetylmuramoyl-L-alanyl-D-glutamyl-meso-2,6-, EC 6.3.2.10, 6.3.2.15
   ATP + Ala-Ala + UDP-N-acetylmuramoyl-L-alanyl-D-gamma-glutamyl-meso-2-6-diaminopimelate → ADP + Phosphate + H+ + UDP-N-acetylmuramoyl-L-alanyl-D-glutamyl-6-carboxy-L-lysyl-D-alanyl- D-alanine  (cytosol)

7. LL-2,6-diaminoheptanedioate:2-oxoglutarate aminotransferase, EC 2.6.1.83
   2-Oxoglutarate + LL-2,6-Diaminopimelate → H2O + L-Glutamate + H+ + tetrahydrodipicolinate  (cytosol)

8. Acetyl-L,L-diaminopimelate aminotransferase, EC 2.6.1.-
   2-Oxoglutarate + N-acetyl-LL-2,6-diaminopimelate ⇌ L-Glutamate + L-2-Acetamido-6-oxopimelate  (cytosol)

9. N-Succinyl-L-2,6-diaminoheptanedioate:2-ocoglytarate, EC 2.6.1.17
   2-Oxoglutarate + N-Succinyl-L-2,6-diaminopimelate ⇌ L-Glutamate + N-Succinyl-L-2-amino-6-oxopimelate  (cytosol)

10. Acetyl-CoA:L-2,3,4,5-tetrahydrodipicolinate N2-acetyltransferase, EC 2.3.1.89
   H2O + Acetyl-CoA + tetrahydrodipicolinate ⇌ CoA + L-2-Acetamido-6-oxopimelate  (cytosol)

11. 2,3,4,5-Tetrahydrodipicolinate:NADP+ oxidoreductase, EC 1.3.1.26
   NADP + tetrahydrodipicolinate ⇌ NADPH + H+ + Dihydrodipicolinate  (cytosol)

Subsystem: Lysine biosynthesis